2420308.3 (emmamglass/PATHGENN): Methane metabolism
Organism: Streptococcus sp. FDAARGOS_520
7 reactions and 7 genes.
The model file names no subsystems; reactions are grouped by the subsystem or pathway that their identifiers have in BiGG, VMH, KEGG or MetaCyc, so a group may be only a fragment of its pathway.
Gene identifiers with a prefix, such as sag:SAG0127, appear to be sequence matches in KEGG and can belong to other species.

1. Fructose-Bisphosphate Aldolase, Putative (rxn31335_c), EC 4.1.2.13
   Glyceraldehyde3-phosphate + Glycerone-phosphate <=> D-fructose-1,6-bisphosphate  (cytosol)
   Genes: sag:SAG0127

2. Fructose-1,6-Bisphosphatase, Putative / D-Fructose-1,6-Bisphosphate 1-Phosphohydrolase, Putative / Fbpase, Putative (rxn31218_c), EC 3.1.3.11
   H2O + D-fructose-1,6-bisphosphate <=> D-fructose-6-phosphate + Phosphate  (cytosol)
   Genes: sag:SAG0516

3. Phosphofructokinase (rxn34257_c), EC 2.7.1.11
   ATP + D-fructose-6-phosphate <=> ADP + H+ + D-fructose-1,6-bisphosphate  (cytosol)
   Genes: sag:SAG0940

4. D-Arabino-Hex-3-Ulose-6-Phosphate Isomerase (rxn03644_c), EC 5.3.1.27
   D-arabino-6-Phospho-hex-3-ulose <=> D-fructose-6-phosphate  (cytosol)
   Genes: mst:Msp_0247

5. rxn07849 (rxn07849_c), EC 1.2.99.5
   Formylmethanofuran + H2O <=> Methanofuran + Formate  (cytosol)
   Genes: mhi:Mhar_0798

6. (2S)-Lactyl-2-Diphospho-5'-Guanosine:7,8-Didemethyl-8-Hydroxy-5-Deazariboflavin Lactylphosphotransferase (rxn16235_c), EC 2.7.8.28
   7,8-didemethyl-8-hydroxy-5-deazariboflavin + lactyl-(2)-diphospho-(5')-guanosine => 10-[(2S,3S,4R)-5-{[(1S)-1-carboxylatoethyl phosphonato]oxy}-2,3,4-trihydroxypentyl]-8-hydroxy- 2,4-dioxo-2H,3H,4H,10H-pyrimido[4,5-b]quinolin-3-ide + H+ + GMP  (cytosol)
   Genes: msj:MSSAC_0660

7. 5,10-methylenetetrahydromethanopterin:glycine hydroxymethyltransferase (rxn15964_c), EC 2.1.2.-, 2.1.2.1
   H4MPT + L-Serine <=> 5,10-Methylenetetrahydromethanopterin + H2O + Glycine  (cytosol)
   Genes: san:glyA

Genes: sag:SAG0127, sag:SAG0516, sag:SAG0940, mhi:Mhar_0798, msj:MSSAC_0660, mst:Msp_0247, san:glyA